One subsystem of simpleRev_recon3 (sysbiolux/ISB705MetabolicNetworkModeling), a genome-scale metabolic model of Homo sapiens: 2652 reactions and 291 genes (part 9 of 21).

1000. Y+Lat2 Utilized Transport
   Sodium [extracellular space] + L-Serine [extracellular space] + L-Phenylalanine [cytosol] => Sodium [cytosol] + L-Serine [cytosol] + L-Phenylalanine [extracellular space]
   Genes: SLC7A6
   Evidence: PMID 14770309, 14770310

1001. Y+Lat2 Utilized Transport
   Sodium [extracellular space] + L-Tryptophan [cytosol] + L-Phenylalanine [extracellular space] => Sodium [cytosol] + L-Phenylalanine [cytosol] + L-Tryptophan [extracellular space]
   Genes: SLC7A6
   Evidence: PMID 14770309, 14770310

1002. Y+Lat2 Utilized Transport
   Sodium [extracellular space] + L-Phenylalanine [cytosol] + L-Tryptophan [extracellular space] => Sodium [cytosol] + L-Tryptophan [cytosol] + L-Phenylalanine [extracellular space]
   Genes: SLC7A6
   Evidence: PMID 14770309, 14770310

1003. Y+Lat2 Utilized Transport
   Sodium [extracellular space] + L-Tyrosine [cytosol] + L-Phenylalanine [extracellular space] => Sodium [cytosol] + L-Phenylalanine [cytosol] + L-Tyrosine [extracellular space]
   Genes: SLC7A6
   Evidence: PMID 14770309, 14770310

1004. Y+Lat2 Utilized Transport
   Sodium [extracellular space] + L-Phenylalanine [cytosol] + L-Tyrosine [extracellular space] => Sodium [cytosol] + L-Tyrosine [cytosol] + L-Phenylalanine [extracellular space]
   Genes: SLC7A6
   Evidence: PMID 14770309, 14770310

1005. Y+Lat2 Utilized Transport
   Sodium [extracellular space] + L-Phenylalanine [extracellular space] + L-Proline [cytosol] => Sodium [cytosol] + L-Phenylalanine [cytosol] + L-Proline [extracellular space]
   Genes: SLC7A6
   Evidence: PMID 14770309, 14770310

1006. Y+Lat2 Utilized Transport
   Sodium [extracellular space] + L-Phenylalanine [cytosol] + L-Proline [extracellular space] => Sodium [cytosol] + L-Phenylalanine [extracellular space] + L-Proline [cytosol]
   Genes: SLC7A6
   Evidence: PMID 14770309, 14770310

1007. Y+Lat2 Utilized Transport
   Sodium [extracellular space] + L-Phenylalanine [extracellular space] + L-Valine [cytosol] => Sodium [cytosol] + L-Phenylalanine [cytosol] + L-Valine [extracellular space]
   Genes: SLC7A6
   Evidence: PMID 14770309, 14770310

1008. Y+Lat2 Utilized Transport
   Sodium [extracellular space] + L-Phenylalanine [cytosol] + L-Valine [extracellular space] => Sodium [cytosol] + L-Phenylalanine [extracellular space] + L-Valine [cytosol]
   Genes: SLC7A6
   Evidence: PMID 14770309, 14770310

1009. Y+Lat2 Utilized Transport
   Sodium [extracellular space] + L-Threonine [cytosol] + L-Phenylalanine [extracellular space] => Sodium [cytosol] + L-Threonine [extracellular space] + L-Phenylalanine [cytosol]
   Genes: SLC7A6
   Evidence: PMID 14770309, 14770310

1010. Y+Lat2 Utilized Transport
   Sodium [extracellular space] + L-Threonine [extracellular space] + L-Phenylalanine [cytosol] => Sodium [cytosol] + L-Threonine [cytosol] + L-Phenylalanine [extracellular space]
   Genes: SLC7A6
   Evidence: PMID 14770309, 14770310

1011. Y+Lat2 Utilized Transport
   Sodium [extracellular space] + Ornithine [cytosol] + L-Phenylalanine [extracellular space] => Sodium [cytosol] + Ornithine [extracellular space] + L-Phenylalanine [cytosol]
   Genes: SLC7A6
   Evidence: PMID 14770309, 14770310

1012. Ornithine Transport via Diffusion (Extracellular to Cytosol)
   Ornithine [extracellular space] => Ornithine [cytosol]
   Genes: SLC7A2 or SLC7A1 or SLC7A3
   Evidence: PMID 11591158, 11891586, 12049641, 1348489, 14770310, 7534987, 8954799

1013. Y+Lat2 Utilized Transport
   Sodium [extracellular space] + Ornithine [cytosol] + L-Serine [extracellular space] => Sodium [cytosol] + L-Serine [cytosol] + Ornithine [extracellular space]
   Genes: SLC7A6
   Evidence: PMID 14770309, 14770310

1014. Amino Acid-Polyamine-Organocation (Apc) Tcdb:2.A.3.8.15
   L-Serine [cytosol] + Ornithine [extracellular space] => Ornithine [cytosol] + L-Serine [extracellular space]
   Genes: SLC7A9
   Evidence: PMID 14770309, 14770310

1015. Y+Lat2 Utilized Transport
   Sodium [extracellular space] + Ornithine [cytosol] + L-Methionine [extracellular space] => Sodium [cytosol] + L-Methionine [cytosol] + Ornithine [extracellular space]
   Genes: SLC7A6
   Evidence: PMID 14770309, 14770310

1016. Amino Acid-Polyamine-Organocation (Apc) Tcdb:2.A.3.8.15
   L-Tryptophan [cytosol] + Ornithine [extracellular space] => Ornithine [cytosol] + L-Tryptophan [extracellular space]
   Genes: SLC7A9
   Evidence: PMID 14770309, 14770310

1017. Y+Lat2 Utilized Transport
   Sodium [extracellular space] + Ornithine [cytosol] + L-Tryptophan [extracellular space] => Sodium [cytosol] + L-Tryptophan [cytosol] + Ornithine [extracellular space]
   Genes: SLC7A6
   Evidence: PMID 14770309, 14770310

1018. Amino Acid-Polyamine-Organocation (Apc) Tcdb:2.A.3.8.15
   Ornithine [extracellular space] + L-Phenylalanine [cytosol] => Ornithine [cytosol] + L-Phenylalanine [extracellular space]
   Genes: SLC7A9
   Evidence: PMID 14770309, 14770310

1019. Y+Lat2 Utilized Transport
   Sodium [extracellular space] + Ornithine [cytosol] + L-Tyrosine [extracellular space] => Sodium [cytosol] + L-Tyrosine [cytosol] + Ornithine [extracellular space]
   Genes: SLC7A6
   Evidence: PMID 14770309, 14770310

1020. Amino Acid-Polyamine-Organocation (Apc) Tcdb:2.A.3.8.15
   L-Tyrosine [cytosol] + Ornithine [extracellular space] => Ornithine [cytosol] + L-Tyrosine [extracellular space]
   Genes: SLC7A9
   Evidence: PMID 14770309, 14770310

1021. Y+Lat2 Utilized Transport
   Sodium [extracellular space] + Ornithine [cytosol] + L-Proline [extracellular space] => Sodium [cytosol] + Ornithine [extracellular space] + L-Proline [cytosol]
   Genes: SLC7A6
   Evidence: PMID 14770309, 14770310

1022. Amino Acid-Polyamine-Organocation (Apc) Tcdb:2.A.3.8.15
   Ornithine [extracellular space] + L-Proline [cytosol] => Ornithine [cytosol] + L-Proline [extracellular space]
   Genes: SLC7A9
   Evidence: PMID 14770309, 14770310

1023. Y+Lat2 Utilized Transport
   Sodium [extracellular space] + Ornithine [cytosol] + L-Valine [extracellular space] => Sodium [cytosol] + Ornithine [extracellular space] + L-Valine [cytosol]
   Genes: SLC7A6
   Evidence: PMID 14770309, 14770310

1024. Amino Acid-Polyamine-Organocation (Apc) Tcdb:2.A.3.8.15
   Ornithine [extracellular space] + L-Valine [cytosol] => Ornithine [cytosol] + L-Valine [extracellular space]
   Genes: SLC7A9
   Evidence: PMID 14770309, 14770310

1025. Y+Lat2 Utilized Transport
   Sodium [extracellular space] + Ornithine [cytosol] + L-Threonine [extracellular space] => Sodium [cytosol] + L-Threonine [cytosol] + Ornithine [extracellular space]
   Genes: SLC7A6
   Evidence: PMID 14770309, 14770310

1026. Amino Acid-Polyamine-Organocation (Apc) Tcdb:2.A.3.8.15
   L-Threonine [cytosol] + Ornithine [extracellular space] => Ornithine [cytosol] + L-Threonine [extracellular space]
   Genes: SLC7A9
   Evidence: PMID 14770309, 14770310

1027. L-Threonine via Sodium Symport
   Sodium [extracellular space] + L-Threonine [extracellular space] => Sodium [cytosol] + L-Threonine [cytosol]
   Genes: SLC6A14 or SLC38A1 or SLC38A2 or (SLC6A19 and CLTRN) or (SLC6A19 and ACE2)
   Evidence: PMID 10747860, 10891391, 10930503, 11325958

1028. Amino Acid-Polyamine-Organocation (Apc) Tcdb:2.A.3.8.1
   L-Threonine [cytosol] + L-Tryptophan [extracellular space] <=> L-Threonine [extracellular space] + L-Tryptophan [cytosol]
   Genes: SLC7A5
   Evidence: PMID 14770309, 14770310

1029. Amino Acid-Polyamine-Organocation (Apc) Tcdb:2.A.3.8.1
   L-Threonine [cytosol] + L-Tyrosine [extracellular space] <=> L-Threonine [extracellular space] + L-Tyrosine [cytosol]
   Genes: SLC7A5
   Evidence: PMID 14770309, 14770310

1030. Amino Acid-Polyamine-Organocation (Apc) Tcdb:2.A.3.8.1
   L-Threonine [cytosol] + L-Proline [extracellular space] <=> L-Threonine [extracellular space] + L-Proline [cytosol]
   Genes: SLC7A5
   Evidence: PMID 14770309, 14770310

1031. Amino Acid-Polyamine-Organocation (Apc) Tcdb:2.A.3.8.1
   L-Proline [cytosol] + L-Tryptophan [extracellular space] <=> L-Tryptophan [cytosol] + L-Proline [extracellular space]
   Genes: SLC7A5
   Evidence: PMID 14770309, 14770310

1032. Amino Acid-Polyamine-Organocation (Apc) Tcdb:2.A.3.8.1
   L-Proline [cytosol] + L-Tyrosine [extracellular space] <=> L-Tyrosine [cytosol] + L-Proline [extracellular space]
   Genes: SLC7A5
   Evidence: PMID 14770309, 14770310

1033. Amino Acid-Polyamine-Organocation (Apc) Tcdb:2.A.3.8.1
   L-Proline [extracellular space] + L-Valine [cytosol] <=> L-Proline [cytosol] + L-Valine [extracellular space]
   Genes: SLC7A5
   Evidence: PMID 14770309, 14770310

1034. Y+Lat2 Utilized Transport
   Sodium [extracellular space] + L-Serine [extracellular space] + L-Proline [cytosol] => Sodium [cytosol] + L-Serine [cytosol] + L-Proline [extracellular space]
   Genes: SLC7A6
   Evidence: PMID 14770309, 14770310

1035. Y+Lat2 Utilized Transport
   Sodium [extracellular space] + L-Serine [cytosol] + L-Proline [extracellular space] => Sodium [cytosol] + L-Serine [extracellular space] + L-Proline [cytosol]
   Genes: SLC7A6
   Evidence: PMID 14770309, 14770310

1036. Y+Lat2 Utilized Transport
   Sodium [extracellular space] + L-Proline [cytosol] + L-Tryptophan [extracellular space] => Sodium [cytosol] + L-Tryptophan [cytosol] + L-Proline [extracellular space]
   Genes: SLC7A6
   Evidence: PMID 14770309, 14770310

1037. Y+Lat2 Utilized Transport
   Sodium [extracellular space] + L-Tryptophan [cytosol] + L-Proline [extracellular space] => Sodium [cytosol] + L-Proline [cytosol] + L-Tryptophan [extracellular space]
   Genes: SLC7A6
   Evidence: PMID 14770309, 14770310

1038. Y+Lat2 Utilized Transport
   Sodium [extracellular space] + L-Proline [cytosol] + L-Tyrosine [extracellular space] => Sodium [cytosol] + L-Tyrosine [cytosol] + L-Proline [extracellular space]
   Genes: SLC7A6
   Evidence: PMID 14770309, 14770310

1039. Y+Lat2 Utilized Transport
   Sodium [extracellular space] + L-Tyrosine [cytosol] + L-Proline [extracellular space] => Sodium [cytosol] + L-Proline [cytosol] + L-Tyrosine [extracellular space]
   Genes: SLC7A6
   Evidence: PMID 14770309, 14770310

1040. Y+Lat2 Utilized Transport
   Sodium [extracellular space] + L-Proline [cytosol] + L-Valine [extracellular space] => Sodium [cytosol] + L-Proline [extracellular space] + L-Valine [cytosol]
   Genes: SLC7A6
   Evidence: PMID 14770309, 14770310

1041. Y+Lat2 Utilized Transport
   Sodium [extracellular space] + L-Proline [extracellular space] + L-Valine [cytosol] => Sodium [cytosol] + L-Proline [cytosol] + L-Valine [extracellular space]
   Genes: SLC7A6
   Evidence: PMID 14770309, 14770310

1042. Y+Lat2 Utilized Transport
   Sodium [extracellular space] + L-Threonine [extracellular space] + L-Proline [cytosol] => Sodium [cytosol] + L-Threonine [cytosol] + L-Proline [extracellular space]
   Genes: SLC7A6
   Evidence: PMID 14770309, 14770310

1043. Y+Lat2 Utilized Transport
   Sodium [extracellular space] + L-Threonine [cytosol] + L-Proline [extracellular space] => Sodium [cytosol] + L-Threonine [extracellular space] + L-Proline [cytosol]
   Genes: SLC7A6
   Evidence: PMID 14770309, 14770310

1044. Amino Acid-Polyamine-Organocation (Apc) Tcdb:2.A.3.8.15
   L-Lysine [extracellular space] + L-Proline [cytosol] => L-Lysine [cytosol] + L-Proline [extracellular space]
   Genes: SLC7A9
   Evidence: PMID 14770309, 14770310

1045. Y+Lat2 Utilized Transport
   Sodium [extracellular space] + L-Lysine [cytosol] + L-Proline [extracellular space] => Sodium [cytosol] + L-Lysine [extracellular space] + L-Proline [cytosol]
   Genes: SLC7A6
   Evidence: PMID 14770309, 14770310

1046. Amino Acid-Polyamine-Organocation (Apc) Tcdb:2.A.3.8.15
   L-Lysine [extracellular space] + L-Phenylalanine [cytosol] => L-Lysine [cytosol] + L-Phenylalanine [extracellular space]
   Genes: SLC7A9
   Evidence: PMID 14770309, 14770310

1047. Y+Lat2 Utilized Transport
   Sodium [extracellular space] + L-Lysine [cytosol] + L-Valine [extracellular space] => Sodium [cytosol] + L-Lysine [extracellular space] + L-Valine [cytosol]
   Genes: SLC7A6
   Evidence: PMID 14770309, 14770310

1048. Amino Acid-Polyamine-Organocation (Apc) Tcdb:2.A.3.8.15
   L-Lysine [extracellular space] + L-Tyrosine [cytosol] => L-Lysine [cytosol] + L-Tyrosine [extracellular space]
   Genes: SLC7A9
   Evidence: PMID 14770309, 14770310

1049. Y+Lat2 Utilized Transport
   Sodium [extracellular space] + L-Threonine [extracellular space] + L-Lysine [cytosol] => Sodium [cytosol] + L-Threonine [cytosol] + L-Lysine [extracellular space]
   Genes: SLC7A6
   Evidence: PMID 14770309, 14770310

1050. Amino Acid-Polyamine-Organocation (Apc) Tcdb:2.A.3.8.15
   L-Lysine [extracellular space] + L-Valine [cytosol] => L-Lysine [cytosol] + L-Valine [extracellular space]
   Genes: SLC7A9
   Evidence: PMID 14770309, 14770310

1051. L-Valine Transport in via Sodium Symport
   Sodium [extracellular space] + L-Valine [extracellular space] => Sodium [cytosol] + L-Valine [cytosol]
   Genes: SLC6A14 or (SLC6A19 and CLTRN) or (SLC6A19 and ACE2)
   Evidence: PMID 11133652, 12719981

1052. L-Valine Transport via Diffusion (Extracellular to Cytosol)
   L-Valine [extracellular space] <=> L-Valine [cytosol]
   Genes: SLC43A1 or SLC43A2
   Evidence: PMID 12930836, 14624363, 15659399

1053. Amino Acid-Polyamine-Organocation (Apc) Tcdb:2.A.3.8.1
   L-Tryptophan [extracellular space] + L-Valine [cytosol] <=> L-Tryptophan [cytosol] + L-Valine [extracellular space]
   Genes: SLC7A5
   Evidence: PMID 14770309, 14770310

1054. Amino Acid-Polyamine-Organocation (Apc) Tcdb:2.A.3.8.1
   L-Tyrosine [cytosol] + L-Tryptophan [extracellular space] <=> L-Tryptophan [cytosol] + L-Tyrosine [extracellular space]
   Genes: SLC7A5
   Evidence: PMID 14770309, 14770310

1055. Y+Lat2 Utilized Transport
   Sodium [extracellular space] + L-Tryptophan [cytosol] + L-Tyrosine [extracellular space] => Sodium [cytosol] + L-Tyrosine [cytosol] + L-Tryptophan [extracellular space]
   Genes: SLC7A6
   Evidence: PMID 14770309, 14770310

1056. L-Tryptophan Transport in via Sodium Symport
   Sodium [extracellular space] + L-Tryptophan [extracellular space] => Sodium [cytosol] + L-Tryptophan [cytosol]
   Genes: SLC6A14 or (SLC6A19 and CLTRN) or (SLC6A19 and ACE2)
   Evidence: PMID 11133652, 12719981

1057. Y+Lat2 Utilized Transport
   Sodium [extracellular space] + L-Tryptophan [cytosol] + L-Valine [extracellular space] => Sodium [cytosol] + L-Tryptophan [extracellular space] + L-Valine [cytosol]
   Genes: SLC7A6
   Evidence: PMID 14770309, 14770310

1058. Y+Lat2 Utilized Transport
   Sodium [extracellular space] + L-Tyrosine [cytosol] + L-Tryptophan [extracellular space] => Sodium [cytosol] + L-Tryptophan [cytosol] + L-Tyrosine [extracellular space]
   Genes: SLC7A6
   Evidence: PMID 14770309, 14770310

1059. Y+Lat2 Utilized Transport
   Sodium [extracellular space] + L-Threonine [extracellular space] + L-Tryptophan [cytosol] => Sodium [cytosol] + L-Threonine [cytosol] + L-Tryptophan [extracellular space]
   Genes: SLC7A6
   Evidence: PMID 14770309, 14770310

1060. Amino Acid-Polyamine-Organocation (Apc) Tcdb:2.A.3.8.1
   L-Threonine [cytosol] + L-Valine [extracellular space] <=> L-Threonine [extracellular space] + L-Valine [cytosol]
   Genes: SLC7A5
   Evidence: PMID 14770309, 14770310

1061. Y+Lat2 Utilized Transport
   Sodium [extracellular space] + L-Threonine [extracellular space] + L-Tyrosine [cytosol] => Sodium [cytosol] + L-Threonine [cytosol] + L-Tyrosine [extracellular space]
   Genes: SLC7A6
   Evidence: PMID 14770309, 14770310

1062. Y+Lat2 Utilized Transport
   Sodium [extracellular space] + L-Threonine [cytosol] + L-Tryptophan [extracellular space] => Sodium [cytosol] + L-Threonine [extracellular space] + L-Tryptophan [cytosol]
   Genes: SLC7A6
   Evidence: PMID 14770309, 14770310

1063. Y+Lat2 Utilized Transport
   Sodium [extracellular space] + L-Threonine [extracellular space] + L-Valine [cytosol] => Sodium [cytosol] + L-Threonine [cytosol] + L-Valine [extracellular space]
   Genes: SLC7A6
   Evidence: PMID 14770309, 14770310

1064. Y+Lat2 Utilized Transport
   Sodium [extracellular space] + L-Threonine [cytosol] + L-Tyrosine [extracellular space] => Sodium [cytosol] + L-Threonine [extracellular space] + L-Tyrosine [cytosol]
   Genes: SLC7A6
   Evidence: PMID 14770309, 14770310

1065. Major Facilitator (Mfs) Tcdb:2.A.1.44.1
   L-Threonine [extracellular space] <=> L-Threonine [cytosol]
   Genes: SLC43A1
   Evidence: PMID 10049700, 10574970, 11389679, 11557028, 11564694, 12824232, 12930836, 14574404, 16288981, 911815

1066. Y+Lat2 Utilized Transport
   Sodium [extracellular space] + L-Threonine [cytosol] + L-Valine [extracellular space] => Sodium [cytosol] + L-Threonine [extracellular space] + L-Valine [cytosol]
   Genes: SLC7A6
   Evidence: PMID 14770309, 14770310

1067. Transport of L-Threonine by Atb0 Transporter
   2 Sodium [extracellular space] + L-Threonine [extracellular space] + Chloride [extracellular space] => 2 Sodium [cytosol] + L-Threonine [cytosol] + Chloride [cytosol]
   Genes: SLC6A14
   Evidence: PMID 18195088
   Note: ATB0 is both sodium and chloride coupled, with reaction stoichiometry 2Na+:1cl:1amino acid. The transporter is localted in the intestine, has a broad substrate specificity (both neutral and cationic amino acids), but is not involved in the transport of aspartate, glutamate and proline (PMID:18195088).

1068. Amino Acid-Polyamine-Organocation (Apc) Tcdb:2.A.3.8.15
   L-Threonine [cytosol] + L-Lysine [extracellular space] => L-Threonine [extracellular space] + L-Lysine [cytosol]
   Genes: SLC7A9
   Evidence: PMID 14770309, 14770310

1069. Amino Acid-Polyamine-Organocation (Apc) Tcdb:2.A.3.8.1
   L-Tyrosine [extracellular space] + L-Valine [cytosol] <=> L-Tyrosine [cytosol] + L-Valine [extracellular space]
   Genes: SLC7A5
   Evidence: PMID 14770309, 14770310

1070. L-Tyrosine Transport
   L-Tyrosine [extracellular space] <=> L-Tyrosine [cytosol]
   Genes: SLC16A10
   Evidence: PMID 11827462

1071. Y+Lat2 Utilized Transport
   Sodium [extracellular space] + L-Serine [extracellular space] + L-Tyrosine [cytosol] => Sodium [cytosol] + L-Serine [cytosol] + L-Tyrosine [extracellular space]
   Genes: SLC7A6
   Evidence: PMID 14770309, 14770310

1072. Y+Lat2 Utilized Transport
   Sodium [extracellular space] + L-Serine [cytosol] + L-Tyrosine [extracellular space] => Sodium [cytosol] + L-Serine [extracellular space] + L-Tyrosine [cytosol]
   Genes: SLC7A6
   Evidence: PMID 14770309, 14770310

1073. Y+Lat2 Utilized Transport
   Sodium [extracellular space] + L-Serine [extracellular space] + L-Valine [cytosol] => Sodium [cytosol] + L-Serine [cytosol] + L-Valine [extracellular space]
   Genes: SLC7A6
   Evidence: PMID 14770309, 14770310

1074. Y+Lat2 Utilized Transport
   Sodium [extracellular space] + L-Serine [cytosol] + L-Valine [extracellular space] => Sodium [cytosol] + L-Serine [extracellular space] + L-Valine [cytosol]
   Genes: SLC7A6
   Evidence: PMID 14770309, 14770310

1075. Major Facilitator (Mfs) Tcdb:2.A.18.8.1
   Proton [extracellular space] + L-Serine [extracellular space] => Proton [cytosol] + L-Serine [cytosol]
   Genes: SLC36A1
   Evidence: PMID 12748860

1076. Major Facilitator (Mfs) Tcdb:2.A.1.44.1
   L-Serine [extracellular space] <=> L-Serine [cytosol]
   Genes: SLC43A1
   Evidence: PMID 10049700, 10574970, 11389679, 11557028, 11564694, 12824232, 12930836, 14574404, 16288981, 911815

1077. Transport of L-Serine by Atb0
   2 Sodium [extracellular space] + L-Serine [extracellular space] + Chloride [extracellular space] => 2 Sodium [cytosol] + L-Serine [cytosol] + Chloride [cytosol]
   Genes: SLC6A14
   Evidence: PMID 18195088
   Note: ATB0 is both sodium and chloride coupled, with reaction stoichiometry 2Na+:1cl:1amino acid. The transporter is localted in the intestine, has a broad substrate specificity (both neutral and cationic amino acids), but is not involved in the transport of aspartate, glutamate and proline (PMID:18195088).

1078. Serine Transport by B0At3
   Sodium [extracellular space] + L-Serine [extracellular space] + Chloride [extracellular space] => Sodium [cytosol] + L-Serine [cytosol] + Chloride [cytosol]
   Genes: SLC6A18 and CLTRN

1079. Y+Lat2 Utilized Transport
   Sodium [extracellular space] + L-Tryptophan [extracellular space] + L-Valine [cytosol] => Sodium [cytosol] + L-Tryptophan [cytosol] + L-Valine [extracellular space]
   Genes: SLC7A6
   Evidence: PMID 14770309, 14770310

1080. Transport of 3-Hydroxy-L-Kynurenine
   L-Tryptophan [cytosol] + 3-Hydroxy-L-Kynurenine [extracellular space] <=> 3-Hydroxy-L-Kynurenine [cytosol] + L-Tryptophan [extracellular space]
   Genes: SLC7A5

1081. Transport of L-Tryptophan by Atb0 Transporter
   2 Sodium [extracellular space] + Chloride [extracellular space] + L-Tryptophan [extracellular space] => 2 Sodium [cytosol] + Chloride [cytosol] + L-Tryptophan [cytosol]
   Genes: SLC6A14
   Evidence: PMID 18195088
   Note: ATB0 is both sodium and chloride coupled, with reaction stoichiometry 2Na+:1cl:1amino acid. The transporter is localted in the intestine, has a broad substrate specificity (both neutral and cationic amino acids), but is not involved in the transport of aspartate, glutamate and proline (PMID:18195088).

1082. L-Tryptophan Transport
   L-Tryptophan [extracellular space] <=> L-Tryptophan [cytosol]
   Genes: SLC36A4 or SLC16A10
   Evidence: PMID 11827462

1083. Tyrptophan Transport by B0At3
   Sodium [extracellular space] + Chloride [extracellular space] + L-Tryptophan [extracellular space] => Sodium [cytosol] + Chloride [cytosol] + L-Tryptophan [cytosol]
   Genes: SLC6A18 and CLTRN

1084. Y+Lat2 Utilized Transport
   Sodium [extracellular space] + L-Tyrosine [cytosol] + L-Valine [extracellular space] => Sodium [cytosol] + L-Tyrosine [extracellular space] + L-Valine [cytosol]
   Genes: SLC7A6
   Evidence: PMID 14770309, 14770310

1085. L-Tyrosine Transport in via Sodium Symport
   Sodium [extracellular space] + L-Tyrosine [extracellular space] => Sodium [cytosol] + L-Tyrosine [cytosol]
   Genes: SLC6A14 or (SLC6A19 and CLTRN) or (SLC6A19 and ACE2)
   Evidence: PMID 11133652, 12719981

1086. Y+Lat2 Utilized Transport
   Sodium [extracellular space] + L-Tyrosine [extracellular space] + L-Valine [cytosol] => Sodium [cytosol] + L-Tyrosine [cytosol] + L-Valine [extracellular space]
   Genes: SLC7A6
   Evidence: PMID 14770309, 14770310

1087. Transport of L-Valine by Atb0 Transporter
   2 Sodium [extracellular space] + Chloride [extracellular space] + L-Valine [extracellular space] => 2 Sodium [cytosol] + Chloride [cytosol] + L-Valine [cytosol]
   Genes: SLC6A14
   Evidence: PMID 18195088
   Note: ATB0 is both sodium and chloride coupled, with reaction stoichiometry 2Na+:1cl:1amino acid. The transporter is localted in the intestine, has a broad substrate specificity (both neutral and cationic amino acids), but is not involved in the transport of aspartate, glutamate and proline (PMID:18195088).

1088. Valine Transport by B0At3
   Sodium [extracellular space] + Chloride [extracellular space] + L-Valine [extracellular space] => Sodium [cytosol] + Chloride [cytosol] + L-Valine [cytosol]
   Genes: SLC6A18 and CLTRN

1089. Transport of L-Tyrosine by Atb0 Transporter
   2 Sodium [extracellular space] + Chloride [extracellular space] + L-Tyrosine [extracellular space] => 2 Sodium [cytosol] + Chloride [cytosol] + L-Tyrosine [cytosol]
   Genes: SLC6A14
   Evidence: PMID 18195088
   Note: ATB0 is both sodium and chloride coupled, with reaction stoichiometry 2Na+:1cl:1amino acid. The transporter is localted in the intestine, has a broad substrate specificity (both neutral and cationic amino acids), but is not involved in the transport of aspartate, glutamate and proline (PMID:18195088).

1090. Tyrosine Transport by B0At3
   Sodium [extracellular space] + Chloride [extracellular space] + L-Tyrosine [extracellular space] => Sodium [cytosol] + Chloride [cytosol] + L-Tyrosine [cytosol]
   Genes: SLC6A18 and CLTRN

1091. Transport of L-Lysine by Atb0 Transporter
   2 Sodium [extracellular space] + L-Lysine [extracellular space] + Chloride [extracellular space] => 2 Sodium [cytosol] + L-Lysine [cytosol] + Chloride [cytosol]
   Genes: SLC6A14
   Evidence: PMID 18195088
   Note: ATB0 is both sodium and chloride coupled, with reaction stoichiometry 2Na+:1cl:1amino acid. The transporter is localted in the intestine, has a broad substrate specificity (both neutral and cationic amino acids), but is not involved in the transport of aspartate, glutamate and proline (PMID:18195088).

1092. Transport of L-Phenylalanine by Atb0 Transporter
   2 Sodium [extracellular space] + Chloride [extracellular space] + L-Phenylalanine [extracellular space] => 2 Sodium [cytosol] + Chloride [cytosol] + L-Phenylalanine [cytosol]
   Genes: SLC6A14
   Evidence: PMID 18195088
   Note: ATB0 is both sodium and chloride coupled, with reaction stoichiometry 2Na+:1cl:1amino acid. The transporter is localted in the intestine, has a broad substrate specificity (both neutral and cationic amino acids), but is not involved in the transport of aspartate, glutamate and proline (PMID:18195088).

1093. Transport of Methyl-Histidine by System L Transport (Lat2)
   L-Phenylalanine [cytosol] + 3-Methylhistidine [extracellular space] <=> L-Phenylalanine [extracellular space] + 3-Methylhistidine [cytosol]
   Evidence: PMID 2506342
   Note: If these effects were truly competitive then 3-methylhistidine may be transferred across cell membranes by carrier(s) responsible for glutamine, asparagine and histidine transfer (system N) and/or systems L and ASC. If transport is via the glutamine carrier then the interference by leucine (a system L substrate) and cysteine (a typical ASC substrate) could be non-competitive as occurs in the case of the uptake of glutamine itself (Hundal et al. 1987).

1094. Transport of Methyl-Histidine by System N Transport
   Sodium [cytosol] + 3-Methylhistidine [cytosol] <=> Sodium [extracellular space] + 3-Methylhistidine [extracellular space]
   Evidence: PMID 2506342
   Note: If these effects were truly competitive then 3-methylhistidine may be transferred across cell membranes by carrier(s) responsible for glutamine, asparagine and histidine transfer (system N) and/or systems L and ASC. If transport is via the glutamine carrier then the interference by leucine (a system L substrate) and cysteine (a typical ASC substrate) could be non-competitive as occurs in the case of the uptake of glutamine itself (Hundal et al. 1987).

1095. Transport of Methyl-Histidine by System L Transport (Lat1)
   L-Leucine [cytosol] + 3-Methylhistidine [extracellular space] <=> L-Leucine [extracellular space] + 3-Methylhistidine [cytosol]
   Evidence: PMID 2506342
   Note: If these effects were truly competitive then 3-methylhistidine may be transferred across cell membranes by carrier(s) responsible for glutamine, asparagine and histidine transfer (system N) and/or systems L and ASC. If transport is via the glutamine carrier then the interference by leucine (a system L substrate) and cysteine (a typical ASC substrate) could be non-competitive as occurs in the case of the uptake of glutamine itself (Hundal et al. 1987).

1096. Leucine Transport by B0At3
   Sodium [extracellular space] + Chloride [extracellular space] + L-Leucine [extracellular space] => Sodium [cytosol] + Chloride [cytosol] + L-Leucine [cytosol]
   Genes: SLC6A18 and CLTRN

1097. Hydrolysis of Leucylleucine, EC 3.4.13
   Water + Leucylleucine <=> 2 L-Leucine  (cytosol)
   Genes: LAP3
   Evidence: PMID 1908238, 1931152
   Note: both pig(E.C. 3.4.11.5) and human (3.4.11.1) amino peptidase have similar amino acid sequence and catalytic properties (PMID: 1908238)

1098. Antiport of L-Ornithine and L-Leucine by B0, +At Transporter
   L-Leucine [cytosol] + Ornithine [extracellular space] => Ornithine [cytosol] + L-Leucine [extracellular space]
   Genes: SLC7A9 and SLC3A1
   Evidence: PMID 10958334, 19184091, 18195088, 11546643
   Note: sodium independant antiport transport system, exchanges di-basic amino acids into the cells and neutral amino acids out of the cell. Located on the apical surfaces of transporting epithelia. Cellular localization being small intestine, kidney (proximal tubule), lung, placenta, brain and thymus. Requires the heterodimerization with rBAT glycoprotein. (PMID: 10958334).

1099. Transport of 3-O-Methyldopa
   L-Leucine [cytosol] + 3-O-Methyldopa [extracellular space] <=> L-Leucine [extracellular space] + 3-O-Methyldopa [cytosol]
   Evidence: PMID 2095572
   Note: These results indicated that the transcellular transport of L-alpha-methyldopa (L-alpha-MD) through the polarized Caco-2 cell monolayer was carrier mediated via the large neutral amino acid (LNAA) carrier. The similarities in the characteristics of L-alpha-MD transport exhibited by the Caco-2 model system and other intestinal models in vitro further substantiate the usefulness of this cell culture model for studying the intestinal transport of nutrients and drugs.

1100. Phenylalanine Transport by B0At3
   Sodium [extracellular space] + Chloride [extracellular space] + L-Phenylalanine [extracellular space] => Sodium [cytosol] + Chloride [cytosol] + L-Phenylalanine [cytosol]
   Genes: SLC6A18 and CLTRN

1101. Proline Transport (Sodium Symport) (2:1)
   2 Sodium [extracellular space] + L-Proline [extracellular space] <=> 2 Sodium [cytosol] + L-Proline [cytosol]
   Genes: SLC6A7
   Evidence: PMID 12719981

1102. Aspartate Intake by System Asct-1 Transporter
   Sodium [extracellular space] + L-Aspartate [extracellular space] + L-Proline [cytosol] => Sodium [cytosol] + L-Aspartate [cytosol] + L-Proline [extracellular space]
   Genes: SLC1A4
   Evidence: PMID 14502423, 11824937
   Note: ASCT-1 transport system operates at the basolateral surface, acts as an amino acid exchanger. Preferred substrates are small neutral amino acids, however shown to have transport proline and hydroxy-proline. At acidic ph also transports aspartate and glutamate. the ASCT-1 operates in a similar mechanism as ASCT-2.

1103. Diffusion of Aspartate into Blood
   L-Aspartate [cytosol] => L-Aspartate [extracellular space]

1104. L-Aspartate Transport via Na, H Symport And K Antiport
   Proton [extracellular space] + 3 Sodium [extracellular space] + Potassium [cytosol] + L-Aspartate [extracellular space] => Proton [cytosol] + 3 Sodium [cytosol] + L-Aspartate [cytosol] + Potassium [extracellular space]
   Genes: SLC1A6 or SLC1A1 or SLC1A3 or SLC1A2 or SLC1A7
   Evidence: PMID 14530974
   Note: SAB  see Kanai and Hediger 2003

1105. H+/K+ Gastric/Non-Gastric P-ATPase And ABC ATPase, EC 3.6.3.10
   Water [cytosol] + Adenosine Triphosphate [cytosol] + Potassium [extracellular space] => Adenosine Diphosphate [cytosol] + Orthophosphate [cytosol] + Proton [extracellular space] + Potassium [cytosol]
   Genes: ATP4A and ATP4B
   Evidence: PMID 2160952, 7900835
   Note: TV, RS (5/16/2005) This reaction are catalyzed by two classes of ATPase pumps (P-and ABC types)

1106. D-Aspartate Transport via Na, H Symport And K Antiport
   Proton [extracellular space] + 3 Sodium [extracellular space] + D-Aspartate [extracellular space] + Potassium [cytosol] => Proton [cytosol] + 3 Sodium [cytosol] + D-Aspartate [cytosol] + Potassium [extracellular space]
   Genes: SLC1A6 or SLC1A1 or SLC1A3 or SLC1A2 or SLC1A7
   Evidence: PMID 14530974
   Note: SAB  see Kanai and Hediger 2003

1107. D-Aspartate Transport, Extracellular
   D-Aspartate [cytosol] <=> D-Aspartate [extracellular space]
   Note: D-aspartate may exit by diffusion or require specific transporters.

1108. Na+/K+ Exchanging ATPase, EC 3.6.3.9
   Water [cytosol] + Adenosine Triphosphate [cytosol] + Sodium [cytosol] + Potassium [extracellular space] => Proton [cytosol] + Adenosine Diphosphate [cytosol] + Orthophosphate [cytosol] + Sodium [extracellular space] + Potassium [cytosol]
   Genes: (ATP1B1 and ATP1A3) or (ATP1A2 and ATP1B4) or (ATP1B3 and ATP1A1) or (ATP1B1 and ATP1A4) or (ATP1B2 and ATP1A3) or (ATP1B2 and ATP1A1) or (ATP1B2 and ATP1A2) or (ATP1B1 and ATP1A1) or (ATP1B4 and ATP1A1) or (ATP1A4 and ATP1B4) or (ATP1B1 and ATP1A2)
   Evidence: PMID 10456317, 8833915, 9159180
   Note: AMF TDV (8/25/2005, stoichiometry changed)

1109. Glutamate Transport via Na, H Symport And K Antiport
   Proton [extracellular space] + 3 Sodium [extracellular space] + Potassium [cytosol] + L-Glutamate [extracellular space] => Proton [cytosol] + 3 Sodium [cytosol] + L-Glutamate [cytosol] + Potassium [extracellular space]
   Genes: SLC1A6 or SLC1A1 or SLC1A3 or SLC1A2 or SLC1A7
   Evidence: PMID 14530974
   Note: SAB  see Kanai and Hediger 2003

1110. L-Cystine/L-Glutamate Exchanger
   L-Glutamate [cytosol] + L-Cystine [extracellular space] => L-Cystine [cytosol] + L-Glutamate [extracellular space]
   Genes: SLC7A11 and SLC3A2
   Evidence: PMID 14770310
   Note: SAB  see PMID 14770310

1111. Major Facilitator (Mfs) Tcdb:2.A.18.6.3
   Sodium [extracellular space] + L-Glutamate [extracellular space] => Sodium [cytosol] + L-Glutamate [cytosol]
   Genes: SLC38A3
   Evidence: PMID 10823827

1112. L-Glutamate Secretion via Secretory Vesicle (ATP Driven), EC 3.6.3.21
   Water [cytosol] + Adenosine Triphosphate [cytosol] + L-Glutamate [cytosol] => Proton [cytosol] + Adenosine Diphosphate [cytosol] + Orthophosphate [cytosol] + L-Glutamate [extracellular space]
   Genes: SLC17A6 or SLC17A8 or SLC17A7
   Evidence: PMID 11432869, 12811560, 15383652
   Note: SAB This reaction represents the ATP driven secretion of glu from the cell.  It leaves out the vesicle because a compartment is not available for that. ATP demand is not known stoichiometrically.

1113. Glutamate Intake by System Asct-1 Transporter
   Sodium [extracellular space] + L-Glutamate [extracellular space] + L-Proline [cytosol] => Sodium [cytosol] + L-Glutamate [cytosol] + L-Proline [extracellular space]
   Genes: SLC1A4
   Evidence: PMID 14502423, 11824937
   Note: ASCT-1 transport system operates at the basolateral surface, acts as an amino acid exchanger. Preferred substrates are small neutral amino acids, however shown to have transport proline and hydroxy-proline. At acidic ph also transports aspartate and glutamate. the ASCT-1 operates in a similar mechanism as ASCT-2.

1114. Orotate-Glutamate Antiport
   L-Glutamate [cytosol] + Orotate [extracellular space] <=> L-Glutamate [extracellular space] + Orotate [cytosol]
   Genes: SLC22A7

1115. Glutamate Transport by B0At3
   Sodium [extracellular space] + Chloride [extracellular space] + L-Glutamate [extracellular space] => Sodium [cytosol] + L-Glutamate [cytosol] + Chloride [cytosol]
   Genes: SLC6A18 and CLTRN

1116. Postulated Transport Reaction
   Orotate [extracellular space] <=> Orotate [cytosol]
   Evidence: PMID 7419607

1117. Transport of L-Proline by the Apical Imino Amino Acid Transporters
   2 Sodium [extracellular space] + Chloride [extracellular space] + L-Proline [extracellular space] => 2 Sodium [cytosol] + Chloride [cytosol] + L-Proline [cytosol]
   Genes: SLC6A20 and CLTRN
   Evidence: PMID 19657969, 15632147, 18195088, 18400692, 16052352
   Note: IMINO transporter is suggested to be a candidate for iminoglycinuria (PMID: 16052352). Associted with collectrin in kidney.

1118. Transport of Proline via Pat4
   L-Proline [extracellular space] <=> L-Proline [cytosol]
   Genes: SLC36A4

1119. L-ProlineNAD+ 5-Oxidoreductase, EC 1.5.1.2
   Nicotinamide Adenine Dinucleotide + L-Proline => 2 Proton + Nicotinamide Adenine Dinucleotide - Reduced + 1-Pyrroline-5-Carboxylate  (cytosol)
   Genes: PRODH2
   Evidence: PMID 11458019

1120. L-Proline Reversible Transport via Proton Symport
   Proton [extracellular space] + L-Proline [extracellular space] <=> Proton [cytosol] + L-Proline [cytosol]
   Genes: SLC36A2 or SLC36A1
   Evidence: PMID 11390972, 11959859

1121. HMR 9617
   Sodium [extracellular space] + Chloride [extracellular space] + L-Proline [extracellular space] => Sodium [cytosol] + Chloride [cytosol] + L-Proline [cytosol]
   Genes: SLC6A7

1122. Na+/Ca2+-K+ Antiport
   4 Sodium [cytosol] + Potassium [extracellular space] + Calcium [extracellular space] <=> 4 Sodium [extracellular space] + Potassium [cytosol] + Calcium [cytosol]
   Genes: SLC24A4 or SLC24A3 or SLC24A1 or SLC24A4 or SLC24A2 or SLC24A4
   Evidence: PMID 10484410, 10662833, 11294880, 12379639, 14770312, 9478004

1123. Ca ATPase, EC 3.6.3.6
   Water [cytosol] + Adenosine Triphosphate [cytosol] + Calcium [cytosol] => Adenosine Diphosphate [cytosol] + Orthophosphate [cytosol] + Proton [extracellular space] + Calcium [extracellular space]
   Genes: ATP2B3 or ATP2B2 or ATP2B1 or ATP2B4
   Evidence: PMID 7876199, 8396145
   Note: plasma membrane version (SR and ER versions also exist) stoichiometry actually varies (number of Ca/ATP transported). See PMID: 7876199 NJ

1124. Calcium / Sodium Antiporter (1:3), Reversible, EC 3.6.3.6
   3 Sodium [extracellular space] + Calcium [cytosol] <=> 3 Sodium [cytosol] + Calcium [extracellular space]
   Genes: SLC8A3 or SLC8A3 or SLC8A3 or SLC8A1 or SLC8A3 or SLC8A3 or SLC8A2 or SLC8A3
   Evidence: PMID 12406570, 2484986

1125. Na+/Ca2+-NH4+ Antiport
   4 Sodium [cytosol] + Ammonium [extracellular space] + Calcium [extracellular space] <=> Ammonium [cytosol] + 4 Sodium [extracellular space] + Calcium [cytosol]
   Genes: SLC24A1 or SLC24A2
   Evidence: PMID 10484410, 10662833, 11294880, 12379639, 14770312, 9478004

Subsystem: Transport, extracellular